Glyoxylate and dicarboxylate metabolism in Salmonella enterica subsp enterica serovar Senftenberg str SS209
Subsystem of AGORA2 Salmonella enterica subsp enterica serovar Senftenberg str SS209, a genome-scale metabolic model of Salmonella enterica subsp enterica serovar Senftenberg str SS209, version 2.01. It holds 13 reactions and 36 genes.

- 2-Hydroxy-3-oxoadipate + Carbon dioxide <=> 2-Oxoglutarate + glyoxylate + proton in the cytosol. 2-Hydroxy-3-oxoadipate glyoxylate-lyase (carboxylating), encoded by SS209_RS20280.
- 2 glyoxylate + proton => 2-Hydroxy-3-oxopropanoate + Carbon dioxide in the cytosol. glyoxalate carboligase (EC 4.1.1.47), encoded by WP_001096886.1 or SS209_RS13705.
- 3-hydroxypyruvate <=> 2-Hydroxy-3-oxopropanoate in the cytosol. hydroxypyruvate isomerase (EC 5.3.1.22), encoded by SS209_RS22205 or SS209_RS13700 or WP_000943591.1.
- 2-Hydroxy-3-oxopropanoate + proton + Nicotinamide adenine dinucleotide - reduced => D-glycerate + Nicotinamide adenine dinucleotide in the cytosol. tartronate semialdehyde reductase irreversible, encoded by (WP_000178106.1 or SS209_RS26175 or SS209_RS13695 or WP_000765809.1) or (WP_000178106.1 or WP_000765809.1 or SS209_RS13695 or SS209_RS26175).
- ATP + D-glycerate => D-Glycerate 2-phosphate + ADP + proton in the cytosol. Glycerate Kinase (EC 2.7.1.165, 2.7.1.31), encoded by SS209_RS09485 or SS209_RS09245.
- 2-Hydroxy-3-oxopropanoate + proton + Nicotinamide adenine dinucleotide phosphate - reduced <=> D-glycerate + Nicotinamide adenine dinucleotide phosphate in the cytosol. tartronate semialdehyde reductase, NADP (EC 1.1.1.60), encoded by (WP_000178106.1 or SS209_RS13695 or WP_000765809.1 or SS209_RS26175) or (WP_000765809.1 or SS209_RS13695 or SS209_RS26175 or WP_000178106.1).
- glyoxylate + Water + Nicotinamide adenine dinucleotide => 2 proton + Nicotinamide adenine dinucleotide - reduced + oxalate(2-) in the cytosol. Glyoxylate Oxidase, encoded by SS209_RS29600 or WP_000153505.1 or WP_001075644.1 or WP_000649202.1 or WP_000183999.1 or WP_001097669.1.
- Coenzyme A + proton + L-malate <=> Acetyl-CoA + glyoxylate + Water in the cytosol. Glyoxylate synthase, reversible (EC 2.3.3.9), encoded by 1147753.3.3503_44.peg.
- Formamide + Water => Formate + Ammonium in the cytosol. formamidase (EC 3.5.1.49), no gene assigned.
- Formate + Nicotinamide adenine dinucleotide => Carbon dioxide + Nicotinamide adenine dinucleotide - reduced in the cytosol. Formate Dehydrogenase (EC 1.2.1.2), encoded by SS209_RS11415 or (SS209_RS11430 or SS209_RS11425) or SS209_RS11420 or (SS209_RS19085 or SS209_RS19080) or SS209_RS19095 or SS209_RS19090 or SS209_RS19075.
- proton + (S)-lactaldehyde + Nicotinamide adenine dinucleotide - reduced <=> (S)-propane-1,2-diol + Nicotinamide adenine dinucleotide in the cytosol. lacaldehyde reductase (S-propane-1,2-diol forming) (EC 1.1.1.77), encoded by (WP_000009259.1 or WP_000013564.1 or SS209_RS12855) or (WP_000013564.1 or WP_000009259.1 or SS209_RS12855).
- 2-phosphonatoglycolate(3-) + Water => glycolate + hydrogenphosphate in the cytosol. Phosphoglycolate Phosphatase (EC 3.1.3.18), encoded by WP_000359652.1 or SS209_RS12625.
- L-tartrate => Water + Oxaloacetate in the cytosol. L(+)-tartrate dehydratase (EC 4.2.1.32), encoded by SS209_RS15085 or (SS209_RS15080 or SS209_RS30225).

Genes: SS209_RS20280, SS209_RS11415, SS209_RS11430, SS209_RS11425, SS209_RS11420, SS209_RS19085, SS209_RS19080, SS209_RS19095, SS209_RS19090, SS209_RS19075, WP_001096886.1, SS209_RS13705, SS209_RS29600, WP_000153505.1, WP_001075644.1, WP_000649202.1, WP_000183999.1, WP_001097669.1, 1147753.3.3503_44.peg, SS209_RS09485, SS209_RS09245, SS209_RS22205, SS209_RS13700, WP_000943591.1, WP_000009259.1, WP_000013564.1, SS209_RS12855, WP_000359652.1, SS209_RS12625, SS209_RS15085, SS209_RS15080, SS209_RS30225, WP_000178106.1, SS209_RS26175, SS209_RS13695, WP_000765809.1